One subsystem of AGORA2 Streptococcus agalactiae GB00888, a genome-scale metabolic model of Streptococcus agalactiae GB00888, version 2.01: 6 reactions and 5 genes.

reaction | equation | compartment | EC | gene rule | PMID
ATP:1D-Myo-Inositol-1, 3, 4, 6-Tetrakisphosphate 5-Phosphotransferase | ATP + myo-inositol 1,3,4,6-tetrakisphosphate(8-) => ADP + H+ + myo-inositol 1,3,4,5,6-pentakisphosphate(10-) | cytosol | 2.7.1.140 | SAG0346_RS116790 or WP_000604245.1 | -
myo-Inositol-hexakisphosphate 6-phosphohydrolase | H2O + myo-inositol hexakisphosphate(12-) <=> myo-inositol 1,3,4,5,6-pentakisphosphate(10-) + phosphate | cytosol | - | SAG0346_RS113360 | -
Myo-Inositol 1-Phosphatase | H2O + 1D-myo-inositol 1-phosphate(2-) => myo-inositol + phosphate | cytosol | 3.1.3.25 | SAG0346_RS111580 | -
Myo-Inositol 3-Phosphatase | H2O + 1D-myo-inositol 3-phosphate(2-) => myo-inositol + phosphate | cytosol | 3.1.3.25 | SAG0346_RS111580 | -
Myo-Inositol 4-Phosphatase | H2O + 1D-myo-inositol 4-phosphate(2-) => myo-inositol + phosphate | cytosol | 3.1.3.25 | SAG0346_RS111580 | -
ATP:1-phosphatidyl-1D-myo-inositol-4-phosphate 5-phosphotransferase | ATP + 1-phosphatidyl-1D-myo-inositol 4-phosphate(3-) <=> ADP + H+ + phosphatidylinositol 4,5-bisphosphate | cytosol | - | QOR44_RS03075 [WP_001127193.1] | -

Subsystem: Inositol phosphate metabolism